One subsystem of SRR9275549.asm1 (Gibbons-Lab/2021_microbiome_course_data), a genome-scale metabolic model of an organism or community that the file does not name: 5 reactions and 3 genes.
The model file names no subsystems; reactions are grouped by the subsystem or pathway that their identifiers have in BiGG, VMH, KEGG or MetaCyc, so a group may be only a fragment of its pathway.

reaction | equation | compartment | EC | gene rule | PMID
Dihydrofolate:NAD+ oxidoreductase | Folate + H+ + NADH → 7,8-Dihydrofolate + NAD+ | cytosol | 1.5.1.3 | k141_48_56 | -
Dihydroneopterin aldolase | Dihydroneopterin → 2 Amino 4 hydroxy 6 hydroxymethyl 7 8 dihydropteridine + Glycolaldehyde | cytosol | - | k141_104_289 | -
Dihydropteroate synthase | 2 Amino 4 hydroxy 6 hydroxymethyl 7 8 dihydropteridine + 4-Aminobenzoate → Dihydropteroate + H2O | cytosol | - | k141_99_55 | -
5,6,7,8-Tetrahydrofolate:NAD+ oxidoreductase | Folate + 2 H+ + 2 NADH → 2 NAD+ + 5,6,7,8-Tetrahydrofolate | cytosol | 1.5.1.3 | k141_48_56 | -
5,6,7,8-Tetrahydrofolate:NADP+ oxidoreductase | Folate + 2 H+ + 2 NADPH → 2 NADP+ + 5,6,7,8-Tetrahydrofolate | cytosol | 1.5.1.3 | k141_48_56 | -

Genes: k141_48_56, k141_104_289, k141_99_55

Subsystem: Folate biosynthesis